Galactose metabolism in Saccharomyces cerevisiae S288C
Subsystem of S. cerevisiae iND750 (saragcorreia/consensus_tsmm), a genome-scale metabolic model of Saccharomyces cerevisiae S288C. It holds 13 reactions and 12 genes.

reaction | equation | compartment | EC | gene rule | PMID
alpha-D-glucoside glucohydrase | D-Gal-alpha-1->6D-Glucose + H2O -> D-Galactose + D-Glucose | cytosol | 3.2.1.20, 3.2.1.22 | IMA4 [YJL221C] | -
Epimelibiose galactohydrolase | Epimelibiose + H2O <-> D-Galactose + D-Mannose | cytosol | 3.2.1.22 | YBR184W | -
_1-alpha-D-Galactosyl-myo-inositol galactohydrolase | 1-alpha-D-Galactosyl-myo-inositol + H2O <-> D-Galactose + myo-Inositol | cytosol | 3.2.1.22 | YBR184W | -
galactokinase | ATP + D-Galactose -> ADP + alpha-D-Galactose 1-phosphate + H+ | cytosol | 2.7.1.6 | GAL1 [YBR020W] | -
galactose-1-phosphate uridylyltransferase | alpha-D-Galactose 1-phosphate + H+ + UTP <-> Diphosphate + UDPgalactose | cytosol | 2.7.7.10 | GAL7 [YBR018C] | -
UDPglucose 4-epimerase | UDPglucose <-> UDPgalactose | cytosol | 5.1.3.2 | GAL10 [YBR019C] | -
UDPglucose--hexose-1-phosphate uridylyltransferase | alpha-D-Galactose 1-phosphate + UDPglucose <-> D-Glucose 1-phosphate + UDPgalactose | cytosol | 2.7.7.12 | GAL7 [YBR018C] | -
UTP-glucose-1-phosphate uridylyltransferase | D-Glucose 1-phosphate + H+ + UTP <-> Diphosphate + UDPglucose | cytosol | 2.7.7.9 | (UGP1 [YKL035W]) or (YHL012W) | -
Galactosylglycerol galactohydrolase | Galactosylglycerol + H2O <-> D-Galactose + Glycerol | cytosol | 3.2.1.22 | YBR184W | -
Melibiitol galactohydrolase | H2O + melibiitol <-> D-Galactose + D-Sorbitol | cytosol | 3.2.1.22 | YBR184W | -
a-galactosidase (melibiose) | H2O + Melibiose -> D-Galactose + D-Glucose | cytosol | 3.2.1.22 | YBR184W | -
alpha-glucosidase | H2O + Maltose -> 2 D-Glucose | cytosol | 3.2.1.20 | (IMA5 [YJL216C]) or (IMA1 [YGR287C]) or (MAL32 [YBR299W]) or (IMA4 [YJL221C]) or (MAL12 [YGR292W]) or (IMA3 [YIL172C]) | -
Raffinose galactohydrolase | H2O + Raffinose -> D-Galactose + Sucrose | cytosol | 3.2.1.22 | YBR184W | -

Genes: IMA4, YBR184W, GAL1, GAL7, UGP1, YHL012W, IMA5, IMA1, MAL32, MAL12, IMA3, GAL10